Cardiolipin Biosynthesis CL(i-12:0/17:0/i-17:0/i-17:0) (SMP0302778)

Organism: Mus musculus
Category: Metabolite Pathway / Metabolic

Summary
Cardiolipin (CL) is an important component of the inner mitochondrial membrane where it constitutes about 20% of the total lipid composition. It is essential for the optimal function of numerous enzymes that are involved in mitochondrial energy metabolism (Wikipedia). Cardiolipin biosynthesis occurs mainly in the mitochondria, but there also exists an alternative synthesis route for CDP-diacylglycerol that takes place in the endoplasmic reticulum. This second route may supplement this pathway. All membrane-localized enzymes are coloured dark green in the image. First, dihydroxyacetone phosphate (or glycerone phosphate) from glycolysis is used by the cytosolic enzyme glycerol-3-phosphate dehydrogenase [NAD(+)] to synthesize sn-glycerol 3-phosphate. Second, the mitochondrial outer membrane enzyme glycerol-3-phosphate acyltransferase esterifies an acyl-group to the sn-1 position of sn-glycerol 3-phosphate to form 1-acyl-sn-glycerol 3-phosphate (lysophosphatidic acid or LPA). Third, the enzyme 1-acyl-sn-glycerol-3-phosphate acyltransferase converts LPA into phosphatidic acid (PA or 1,2-diacyl-sn-glycerol 3-phosphate) by esterifying an acyl-group to the sn-2 position of the glycerol backbone. PA is then transferred to the inner mitochondrial membrane to continue cardiolipin synthesis. Fourth, magnesium-dependent phosphatidate cytidylyltransferase catalyzes the conversion of PA into CDP-diacylglycerol. Fifth, CDP-diacylglycerol--glycerol-3-phosphate 3-phosphatidyltransferase synthesizes phosphatidylglycerophosphate (PGP). Sixth, phosphatidylglycerophosphatase and protein-tyrosine phosphatase dephosphorylates PGP to form phosphatidylglycerol (PG). Last, cardiolipin synthase catalyzes the synthesis of cardiolipin by transferring a phosphatidyl group from a second CDP-diacylglycerol to PG. It requires a divalent metal cation cofactor.

References
PMID 3027100, PMID 3755721, PMID 3015943, PMID 1721057, PMID 16682971, PMID 16141072